Alanine, aspartate and glutamate metabolism in an organism or community that the file does not name
Subsystem of new_model_add_3 (marichards/methanococcus), a genome-scale metabolic model of an organism or community that the file does not name. It holds 8 reactions and 11 genes.
The model file names no subsystems; reactions are grouped by the subsystem or pathway that their identifiers have in BiGG, VMH, KEGG or MetaCyc, so a group may be only a fragment of its pathway.

reaction | equation | compartment | EC | gene rule | PMID
rxn01434_c0: L-Citrulline:L-aspartate ligase (AMP-forming) | ATP + L-Aspartate + Citrulline <-> L-Argininosuccinate + PPi + AMP | cytosol | 6.3.4.5 | fig|267377.1.peg.73 | -
rxn00802_c0: N-(L-Argininosuccinate) arginie-lyase | L-Argininosuccinate <-> Fumarate + L-Arginine | cytosol | 4.3.2.1 | fig|267377.1.peg.13 | -
rxn00278_c0: L-Alanine:NAD+ oxidoreductase (deaminating) | H2O + L-Alanine + NAD <-> H + NADH + NH3 + Pyruvate | cytosol | 1.4.1.1 | fig|267377.1.peg.1513 | -
rxn00187_c0: L-Glutamate:ammonia ligase (ADP-forming) | ATP + NH3 + L-Glutamate -> H + Phosphate + ADP + L-Glutamine | cytosol | 6.3.1.2 | fig|267377.1.peg.1206 | -
rxn00555_c0: L-Glutamine:D-fructose-6-phosphate aminotransferase (hexose | D-fructose-6-phosphate + L-Glutamine <-> L-Glutamate + D-Glucosamine_phosphate | cytosol | 2.6.1.16 | fig|267377.1.peg.1680 | -
rxn00260_c0: L-Aspartate:2-oxoglutarate aminotransferase | L-Aspartate + 2-Oxoglutarate <-> Oxaloacetate + L-Glutamate | cytosol | 2.6.1.1 | fig|267377.1.peg.1396 or fig|267377.1.peg.1216 or fig|267377.1.peg.1072 | -
rxn00085_c0: L-Glutamate:NADP+ oxidoreductase (transaminating) | NADP + 2 L-Glutamate <-> H + NADPH + L-Glutamine + 2-Oxoglutarate | cytosol | 1.4.1.13 | (fig|267377.1.peg.81 or fig|267377.1.peg.496) and unknown gene | -
rxn00416_c0: L-aspartate:L-glutamine amido-ligase (AMP-forming) | H2O + ATP + L-Aspartate + L-Glutamine -> PPi + L-Glutamate + AMP + L-Asparagine | cytosol | 6.3.5.4 | fig|267377.1.peg.918 | -

Genes: fig|267377.1.peg.13, fig|267377.1.peg.1206, fig|267377.1.peg.1680, fig|267377.1.peg.1396, fig|267377.1.peg.1216, fig|267377.1.peg.1072, fig|267377.1.peg.73, fig|267377.1.peg.81, fig|267377.1.peg.496, fig|267377.1.peg.1513, fig|267377.1.peg.918